Gut microbiome atlas model msp_0633: Propanoate metabolism
Organism: Klebsiella michiganensis 1 (metagenomic species pangenome msp_0633)
7 reactions.
The model file names no subsystems; reactions are grouped by the subsystem or pathway that their identifiers have in BiGG, VMH, KEGG or MetaCyc, so a group may be only a fragment of its pathway.

reaction | equation | compartment | EC | gene rule | PMID
rxn00741: 2-Hydroxybutyrate:NAD+ oxidoreductase | NADH + H+ + 2-Oxobutyrate => NAD + 2-Hydroxybutyrate | cytosol | 1.1.1.27 | - | -
rxn00748: Glycerone-phosphate phospho-lyase | Glycerone-phosphate => Phosphate + H+ + 2-Oxopropanal | cytosol | 4.2.3.3 | - | -
rxn01615: Propane-1,2-diol:NAD+ oxidoreductase | NADH + H+ + L-Lactaldehyde => NAD + 1,2-Propanediol | cytosol | 1.1.1.77 | - | -
rxn03060: 2-Hydroxybutane-1,2,3-tricarboxylate hydro-lyase | 2-Methylcitrate <=> H2O + cis-2-Methylaconitate | cytosol | 4.2.1.79 | - | -
rxn04794: Acetyl-CoA:formate C-acetyltransferase | CoA + 2-Oxobutyrate => Formate + Propionyl-CoA | cytosol | 2.3.1.54 | - | -
rxn00670: acetyl-CoA:phosphate acetyltransferase | Phosphate + H+ + Propionyl-CoA <=> CoA + Propionyl phosphate | cytosol | 2.3.1.8 | - | -
rxn00985: ATP:acetate phosphotransferase | ADP + Propionyl phosphate => ATP + H+ + Propionate | cytosol | 2.7.2.1, 2.7.2.15 | - | -